One subsystem of B_producta (DriesClose/Validation-PaRMMoSaHN), a genome-scale metabolic model of an organism or community that the file does not name: 8 reactions and 5 genes.

1. NADH:ubiquinone oxidoreductase, EC 1.6.5.9
   H+ + NADH + Q -> NAD + QH2  (cytosol)
   Genes: (OCPOBL_04045 or OCPOBL_04300) and OCPOBL_06230

2. DPNH-coenzyme Q reductase, EC 1.6.5.9
   H+ + NADH + Ubiquinone-8 -> NAD + Ubiquinol-8  (cytosol)
   Genes: (OCPOBL_04045 or OCPOBL_04300) and OCPOBL_06230

3. fumarate reductase, EC 1.3.5.1
   Fumarate + Menaquinol 8 -> Succinate + Menaquinone 8  (cytosol)
   Genes: OCPOBL_18900

4. fumarate reductase complex (i.e. FRD, involved in anaerobic respiration, repressed in aerobic respiration), EC 1.3.5.1
   Succinate + Ubiquinone-8 -> Fumarate + Ubiquinol-8  (cytosol)
   Genes: OCPOBL_14035

5. fumarate reductase, EC 1.3.5.1
   Fumarate + 2-Demethylmenaquinol 8 -> Succinate + 2-Demethylmenaquinone 8  (cytosol)
   Genes: OCPOBL_18900

6. Succinic dehydrogenase, EC 1.3.5.1
   Succinate + Ubiquinone-6 -> Fumarate + Ubiquinol-6  (cytosol)
   Genes: OCPOBL_14035

7. succinate dehydrogenase (menaquinol 7:0 proton), EC 1.3.5.1
   Fumarate [cytosol] + mql7 [extracellular space] <-> Succinate [cytosol] + Menaquinone 7 [extracellular space]
   Genes: OCPOBL_18900

8. succinate dehydrogenase (methylmenaquinol 7: 0proton), EC 1.3.5.1
   Fumarate [cytosol] + methymenaquinol 7 [extracellular space] -> Succinate [cytosol] + methylmenaquinone 7 [extracellular space]
   Genes: OCPOBL_18900

Subsystem: aerobic respiration II (cytochrome c) (yeast)